Pathway: Riboflavin metabolism - Nonlabens sp. MIC269
KEGG pathway nom00740
Organism: Nonlabens sp. MIC269 (Prokaryotes > Bacteria > Bacteroidota > Nonlabens)
Derived from the reference map by orthology, which does not show that the pathway is active here.
Class: Metabolism > Metabolism of cofactors and vitamins

Riboflavin biosynthesis, plants and bacteria, GTP => riboflavin/FMN/FAD (module M00125, partly present):
Step 1: GTP => 2,5-Diamino-6-(5-phospho-D-ribosylamino)pyrimidin-4(3H)-one. GTP + 4 H2O <=> Formate + 2,5-Diamino-6-(5-phospho-D-ribosylamino)pyrimidin-4(3H)-one + 2 Orthophosphate (R00425, EC 3.5.4.25). Catalysed by 3,4-dihydroxy 2-butanone 4-phosphate synthase / GTP cyclohydrolase II: AAT17_01810.
Step 2: 2,5-Diamino-6-(5-phospho-D-ribosylamino)pyrimidin-4(3H)-one => 5-Amino-6-(5'-phosphoribosylamino)uracil. 2,5-Diamino-6-(5-phospho-D-ribosylamino)pyrimidin-4(3H)-one + H2O <=> 5-Amino-6-(5'-phosphoribosylamino)uracil + Ammonia (R03459, EC 3.5.4.26). Catalysed by diaminohydroxyphosphoribosylaminopyrimidine deaminase / 5-amino-6-(5-phosphoribosylamino)uracil reductase: AAT17_03510.
Step 3: 5-Amino-6-(5'-phosphoribosylamino)uracil => 5-Amino-6-(5'-phospho-D-ribitylamino)uracil. 5-Amino-6-(5'-phospho-D-ribitylamino)uracil + NADP+ <=> 5-Amino-6-(5'-phosphoribosylamino)uracil + NADPH + H+ (R03458, EC 1.1.1.193). Catalysed by diaminohydroxyphosphoribosylaminopyrimidine deaminase / 5-amino-6-(5-phosphoribosylamino)uracil reductase: AAT17_03510.
Step 4: 5-Amino-6-(5'-phospho-D-ribitylamino)uracil => 5-Amino-6-(1-D-ribitylamino)uracil. Reaction R07280. No gene is listed for this step.
Step 5: New starting compound: D-Ribulose 5-phosphate => L-3,4-Dihydroxybutan-2-one 4-phosphate. D-Ribulose 5-phosphate <=> L-3,4-Dihydroxybutan-2-one 4-phosphate + Formate (R07281, EC 4.1.99.12). Catalysed by 3,4-dihydroxy 2-butanone 4-phosphate synthase / GTP cyclohydrolase II: AAT17_01810.
Step 6: 5-Amino-6-(1-D-ribitylamino)uracil + L-3,4-Dihydroxybutan-2-one 4-phosphate => 6,7-Dimethyl-8-(D-ribityl)lumazine. 5-Amino-6-(1-D-ribitylamino)uracil + L-3,4-Dihydroxybutan-2-one 4-phosphate <=> 6,7-Dimethyl-8-(D-ribityl)lumazine + 2 H2O + Orthophosphate (R04457, EC 2.5.1.78). Catalysed by 6,7-dimethyl-8-ribityllumazine synthase: AAT17_02455.
Step 7: 6,7-Dimethyl-8-(D-ribityl)lumazine => Riboflavin. 2 6,7-Dimethyl-8-(D-ribityl)lumazine <=> Riboflavin + 5-Amino-6-(1-D-ribitylamino)uracil (R00066, EC 2.5.1.9). Catalysed by riboflavin synthase: AAT17_06790.
Step 8: Riboflavin => FMN. ATP + Riboflavin <=> ADP + FMN (R00549, EC 2.7.1.26). Catalysed by riboflavin kinase / FMN adenylyltransferase: AAT17_05755.
Step 9: FMN => FAD. ATP + FMN <=> Diphosphate + FAD (R00161, EC 2.7.7.2). Catalysed by riboflavin kinase / FMN adenylyltransferase: AAT17_05755.

Further reactions:
* Dimethylallyl diphosphate => Dimethylallyl phosphate. Dimethylallyl diphosphate + H2O <=> Dimethylallyl phosphate + Orthophosphate (R12896, EC 3.6.1.-). Catalysed by ADP-ribose diphosphatase: AAT17_03500.
* Prenol => Dimethylallyl phosphate. Prenol + ATP <=> Dimethylallyl phosphate + ADP (R12897, EC 2.7.1.-). Catalysed by hydroxyethylthiazole kinase: AAT17_11280.
